# Alanine, aspartate and glutamate metabolism - Methanococcus maripaludis C7
KEGG pathway mmz00250
Organism: Methanococcus maripaludis C7 (Prokaryotes > Archaea > Methanobacteriota > Methanococcus)
Genes are placed on KEGG's reference pathway by orthology. The organism may not use every step.
Class: Metabolism > Amino acid metabolism

Reactions
L-Glutamate => L-Glutamine. ATP + L-Glutamate + Ammonia <=> ADP + Orthophosphate + L-Glutamine (R00253, EC 6.3.1.2). Catalysed by glutamine synthetase: MmarC7_0453.
L-Glutamine => Ammonia + L-Glutamate. L-Glutamine + H2O <=> L-Glutamate + Ammonia (R00256, EC 3.5.1.2, 6.3.5.5). Catalysed by carbamoyl-phosphate synthase large subunit: MmarC7_0255; carbamoyl-phosphate synthase small subunit: MmarC7_0836; phosphoribosylformylglycinamidine synthase subunit PurQ / glutaminase: MmarC7_1178.
L-Glutamine => Carbamoyl phosphate. 2 ATP + L-Glutamine + HCO3- + H2O <=> 2 ADP + Orthophosphate + L-Glutamate + Carbamoyl phosphate (R00575, EC 6.3.5.5). Catalysed by carbamoyl-phosphate synthase large subunit: MmarC7_0255; carbamoyl-phosphate synthase small subunit: MmarC7_0836.
L-Glutamine => D-Glucosamine 6-phosphate. L-Glutamine + D-Fructose 6-phosphate <=> L-Glutamate + D-Glucosamine 6-phosphate (R00768, EC 2.6.1.16). Catalysed by glutamine---fructose-6-phosphate transaminase (isomerizing): MmarC7_0953.
L-Glutamine => 5-Phosphoribosylamine. 5-Phosphoribosylamine + Diphosphate + L-Glutamate <=> L-Glutamine + 5-Phospho-alpha-D-ribose 1-diphosphate + H2O (R01072, EC 2.4.2.14). Catalysed by amidophosphoribosyltransferase: MmarC7_0396.
L-Alanine <=> Pyruvate. L-Alanine + 2-Oxoglutarate <=> Pyruvate + L-Glutamate (R00258, EC 2.6.1.2). Catalysed by alanine-synthesizing transaminase: MmarC7_0641.
Pyruvate => L-Alanine. L-Alanine + NAD+ + H2O <=> Pyruvate + Ammonia + NADH + H+ (R00396, EC 1.4.1.1). Catalysed by alanine dehydrogenase: MmarC7_0759.
L-Aspartate <=> Oxaloacetate. L-Aspartate + 2-Oxoglutarate <=> Oxaloacetate + L-Glutamate (R00355, EC 2.6.1.1). Catalysed by aspartate aminotransferase: MmarC7_0325.
L-Aspartate <=> L-Asparagine. ATP + L-Aspartate + L-Glutamine + H2O <=> AMP + Diphosphate + L-Asparagine + L-Glutamate (R00578, EC 6.3.5.4). Catalysed by asparagine synthase (glutamine-hydrolysing): MmarC7_0165.
L-Aspartate => N6-(1,2-Dicarboxyethyl)-AMP. GTP + IMP + L-Aspartate <=> GDP + Orthophosphate + N6-(1,2-Dicarboxyethyl)-AMP (R01135, EC 6.3.4.4). Catalysed by adenylosuccinate synthase: MmarC7_0677.
N6-(1,2-Dicarboxyethyl)-AMP => Fumarate. N6-(1,2-Dicarboxyethyl)-AMP <=> Fumarate + AMP (R01083, EC 4.3.2.2). Catalysed by adenylosuccinate lyase: MmarC7_0216.
L-Aspartate => N-Carbamoyl-L-aspartate. Carbamoyl phosphate + L-Aspartate <=> Orthophosphate + N-Carbamoyl-L-aspartate (R01397, EC 2.1.3.2). Catalysed by aspartate carbamoyltransferase catalytic subunit: MmarC7_0931; aspartate carbamoyltransferase regulatory subunit: MmarC7_0356.
L-Aspartate => N-(L-Arginino)succinate. ATP + L-Citrulline + L-Aspartate <=> AMP + Diphosphate + N-(L-Arginino)succinate (R01954, EC 6.3.4.5). Catalysed by argininosuccinate synthase: MmarC7_1072.
N-(L-Arginino)succinate => Fumarate. N-(L-Arginino)succinate <=> Fumarate + L-Arginine (R01086, EC 4.3.2.1). Catalysed by argininosuccinate lyase: MmarC7_1010.
